# Pyrimidine metabolism - Agrobacterium tumefaciens Ach5
KEGG pathway atf00240
Organism: Agrobacterium tumefaciens Ach5 (Prokaryotes > Bacteria > Alphaproteobacteria > Agrobacterium)
Derived from the reference map by orthology, which does not show that the pathway is active here.
Class: Metabolism > Nucleotide metabolism

## Pyrimidine deoxyribonucleotide biosynthesis, UDP => dTTP (module M00938, complete in this genome)
1) UDP => dUDP. dUDP + Thioredoxin disulfide + H2O <=> Thioredoxin + UDP (R02018, EC 1.17.4.1). Catalysed by ribonucleoside-diphosphate reductase alpha chain: nrdE (Ach5_16590), nrdE (Ach5_00610); ribonucleoside-diphosphate reductase beta chain: nrdF (Ach5_00620).
2) dUDP <=> dUTP. ATP + dUDP <=> ADP + dUTP (R02331, EC 2.7.4.6). Catalysed by nucleoside-diphosphate kinase: ndk (Ach5_10350).
3) dUTP => dUMP. dUTP + H2O <=> dUMP + Diphosphate (R02100, EC 3.6.1.23). Catalysed by dUTP diphosphatase: dut (Ach5_02900).
4) dUMP => dTMP. dUMP + 5,10-Methylenetetrahydrofolate <=> Dihydrofolate + dTMP (R02101, EC 2.1.1.45). Catalysed by thymidylate synthase: thyA (Ach5_19340).
5) dTMP => dTDP. ATP + dTMP <=> ADP + dTDP (R02094, EC 2.7.4.9). Catalysed by dTMP kinase: tmk (Ach5_13840).
6) dTDP <=> dTTP. ATP + dTDP <=> ADP + dTTP (R02093, EC 2.7.4.6). Catalysed by nucleoside-diphosphate kinase: ndk.

## Pyrimidine ribonucleotide biosynthesis, UMP => UDP/UTP,CDP/CTP (module M00052, complete in this genome)
1) UMP <=> UDP. ATP + UMP <=> ADP + UDP (R00158, EC 2.7.4.22). Catalysed by uridylate kinase: pyrH (Ach5_12770).
2) UDP <=> UTP. ATP + UDP <=> ADP + UTP (R00156, EC 2.7.4.6). Catalysed by nucleoside-diphosphate kinase: ndk.
3) UTP => CTP. ATP + UTP + Ammonia <=> ADP + Orthophosphate + CTP (R00571, EC 6.3.4.2). Catalysed by CTP synthase: pyrG (Ach5_15500). Alternatively: ATP + UTP + L-Glutamine + H2O <=> ADP + Orthophosphate + CTP + L-Glutamate (R00573, EC 6.3.4.2). Catalysed by CTP synthase: pyrG.
4) CTP <=> CDP. ATP + CDP <=> ADP + CTP (R00570, EC 2.7.4.6). Catalysed by nucleoside-diphosphate kinase: ndk.

## Pyrimidine degradation, uracil => 3-hydroxypropanoate (module M00939, complete in this genome)
1) Uracil => (Z)-3-Ureidoacrylate peracid. Uracil + Reduced FMN + Oxygen <=> (Z)-3-Ureidoacrylate peracid + FMN (R09936, EC 1.14.99.46). Catalysed by pyrimidine oxygenase: rutA (Ach5_23700); flavin reductase: rutF (Ach5_23650).
2) (Z)-3-Ureidoacrylate peracid => (Z)-3-Peroxyaminoacrylate. (Z)-3-Ureidoacrylate peracid + H2O <=> (Z)-3-Peroxyaminoacrylate + Carbamate (R09947, EC 3.5.1.110). Catalysed by ureidoacrylate peracid hydrolase: rutB (Ach5_23690).
3) (Z)-3-Peroxyaminoacrylate <=> Aminoacrylate (R09982). Catalysed by aminoacrylate peracid reductase: rutC (Ach5_23680).
4) Aminoacrylate => 3-Oxopropanoate. Aminoacrylate + H2O <=> 3-Oxopropanoate + Ammonia (R09983, EC 3.5.1.-). Catalysed by aminoacrylate hydrolase: rutD (Ach5_23670).
5) 3-Oxopropanoate => 3-Hydroxypropanoate. 3-Hydroxypropanoate + NADP+ <=> 3-Oxopropanoate + NADPH + H+ (R09289, EC 1.1.1.-). Catalysed by 3-hydroxypropanoate dehydrogenase: rutE (Ach5_23660).

## Deoxyribonucleotide biosynthesis, ADP/GDP/CDP/UDP => dATP/dGTP/dCTP/dUTP (module M00053, complete in this genome)
1) ADP => dADP. dADP + Thioredoxin disulfide + H2O <=> Thioredoxin + ADP (R02017, EC 1.17.4.1). Catalysed by ribonucleoside-diphosphate reductase alpha chain: nrdE; ribonucleoside-diphosphate reductase beta chain: nrdF.
2) dADP => dATP. ATP + dADP <=> ADP + dATP (R01137, EC 2.7.4.6). Catalysed by nucleoside-diphosphate kinase: ndk.
3) New starting compound: GDP => dGDP. dGDP + Thioredoxin disulfide + H2O <=> GDP + Thioredoxin (R02019, EC 1.17.4.1). Catalysed by ribonucleoside-diphosphate reductase alpha chain: nrdE; ribonucleoside-diphosphate reductase beta chain: nrdF.
4) dGDP => dGTP. ATP + dGDP <=> ADP + dGTP (R01857, EC 2.7.4.6). Catalysed by nucleoside-diphosphate kinase: ndk.
5) New starting compound: CDP => dCDP. dCDP + Thioredoxin disulfide + H2O <=> Thioredoxin + CDP (R02024, EC 1.17.4.1). Catalysed by ribonucleoside-diphosphate reductase alpha chain: nrdE; ribonucleoside-diphosphate reductase beta chain: nrdF.
6) dCDP <=> dCTP. ATP + dCDP <=> ADP + dCTP (R02326, EC 2.7.4.6). Catalysed by nucleoside-diphosphate kinase: ndk.
7) New starting compound: UDP => dUDP. Reaction R02018 (nrdE, nrdF), as in step 1 of module M00938.
8) dUDP <=> dUTP. Reaction R02331 (ndk), as in step 2 of module M00938.

## De novo pyrimidine biosynthesis, glutamine (+ PRPP) => UMP (module M00051, partly present)
1) L-Glutamine => Carbamoyl phosphate. 2 ATP + L-Glutamine + HCO3- + H2O <=> 2 ADP + Orthophosphate + L-Glutamate + Carbamoyl phosphate (R00575, EC 6.3.5.5). Catalysed by carbamoyl-phosphate synthase large subunit: carB (Ach5_20590); carbamoyl-phosphate synthase small subunit: carA (Ach5_20520).
2) Carbamoyl phosphate => N-Carbamoyl-L-aspartate. Carbamoyl phosphate + L-Aspartate <=> Orthophosphate + N-Carbamoyl-L-aspartate (R01397, EC 2.1.3.2). Catalysed by aspartate carbamoyltransferase catalytic subunit: pyrB (Ach5_12080).
3) N-Carbamoyl-L-aspartate <=> (S)-Dihydroorotate. (S)-Dihydroorotate + H2O <=> N-Carbamoyl-L-aspartate (R01993, EC 3.5.2.3). Catalysed by dihydroorotase: pyrC (Ach5_03710), pyrC (Ach5_12070), pyrC (Ach5_31150).
4) (S)-Dihydroorotate <=> Orotate. (S)-Dihydroorotate + Quinone <=> Orotate + Hydroquinone (R01868, EC 1.3.5.2). Catalysed by dihydroorotate dehydrogenase: pyrD (Ach5_04140).
5) Orotate + 5-Phospho-alpha-D-ribose 1-diphosphate <=> Orotidine 5'-phosphate. Orotidine 5'-phosphate + Diphosphate <=> Orotate + 5-Phospho-alpha-D-ribose 1-diphosphate (R01870, EC 2.4.2.10). Catalysed by orotate phosphoribosyltransferase: pyrE (Ach5_03720).
6) Orotidine 5'-phosphate => UMP. Orotidine 5'-phosphate <=> UMP + CO2 (R00965, EC 4.1.1.23). Catalysed by orotidine-5'-phosphate decarboxylase: pyrF (Ach5_02740).

## Pyrimidine degradation, uracil => beta-alanine, thymine => 3-aminoisobutanoate (module M00046, partly present)
1) Uracil <=> 5,6-Dihydrouracil. Reaction R00978 or R00977. No gene is listed for this step.
2) 5,6-Dihydrouracil <=> 3-Ureidopropionate. 5,6-Dihydrouracil + H2O <=> 3-Ureidopropionate (R02269, EC 3.5.2.2). Catalysed by dihydropyrimidinase: hydA (Ach5_49820), dht (Ach5_22530).
3) 3-Ureidopropionate => beta-Alanine. 3-Ureidopropionate + H2O <=> beta-Alanine + CO2 + Ammonia (R00905, EC 3.5.1.6). Catalysed by beta-ureidopropionase / N-carbamoyl-L-amino-acid hydrolase: Ach5_49960, Ach5_50420, amaB (Ach5_22520), amaB (Ach5_40280).
4) New starting compound: Thymine <=> (R)-5,6-Dihydrothymine. Reaction R01415 or R11026. No gene is listed for this step.
5) (R)-5,6-Dihydrothymine <=> (R)-3-Ureidoisobutyrate. (R)-5,6-Dihydrothymine + H2O <=> (R)-3-Ureidoisobutyrate (R03055, EC 3.5.2.2). Catalysed by dihydropyrimidinase: hydA, dht.
6) (R)-3-Ureidoisobutyrate => (R)-3-Amino-2-methylpropanoate. (R)-3-Ureidoisobutyrate + H2O <=> (R)-3-Amino-2-methylpropanoate + CO2 + Ammonia (R04666, EC 3.5.1.6). Catalysed by beta-ureidopropionase / N-carbamoyl-L-amino-acid hydrolase: Ach5_49960, Ach5_50420, amaB.

## Further reactions
Uracil => UMP. UMP + Diphosphate <=> Uracil + 5-Phospho-alpha-D-ribose 1-diphosphate (R00966, EC 2.4.2.9). Catalysed by uracil phosphoribosyltransferase: upp (Ach5_01210).
UMP => Uridine. UMP + H2O <=> Uridine + Orthophosphate (R00963, EC 3.1.3.5). Catalysed by 5'/3'-nucleotidase: surE (Ach5_16310); 5'-nucleotidase / UDP-sugar diphosphatase: Ach5_35620.
Uracil <=> Pseudouridine 5'-phosphate. Uracil + D-Ribose 5-phosphate <=> Pseudouridine 5'-phosphate + H2O (R01055, EC 4.2.1.70). Catalysed by pseudouridylate synthase: psuG (Ach5_17970).
dUMP => dUDP. ATP + dUMP <=> ADP + dUDP (R02098, EC 2.7.4.9). Catalysed by dTMP kinase: tmk.
dUMP => Deoxyuridine. dUMP + H2O <=> Deoxyuridine + Orthophosphate (R02102, EC 3.1.3.5, 3.1.3.89). Catalysed by 5'/3'-nucleotidase: surE; 5'-nucleotidase: Ach5_09700; 5'-nucleotidase / UDP-sugar diphosphatase: Ach5_35620.
Deoxyuridine => dUMP. ATP + Deoxyuridine <=> ADP + dUMP (R02099, EC 2.7.1.21). Catalysed by thymidine kinase: tdk (Ach5_21590).
Deoxyuridine <=> Uracil. Deoxyuridine + Orthophosphate <=> Uracil + 2-Deoxy-D-ribose 1-phosphate (R02484, EC 2.4.2.4). Catalysed by thymidine phosphorylase: deoA (Ach5_01190).
dTMP => Thymidine. dTMP + H2O <=> Thymidine + Orthophosphate (R01569, EC 3.1.3.5, 3.1.3.89). Catalysed by 5'/3'-nucleotidase: surE; 5'-nucleotidase: Ach5_09700; 5'-nucleotidase / UDP-sugar diphosphatase: Ach5_35620.
Thymidine => dTMP. ATP + Thymidine <=> ADP + dTMP (R01567, EC 2.7.1.21). Catalysed by thymidine kinase: tdk.
Thymidine <=> Thymine + 2-Deoxy-D-ribose 1-phosphate. Thymidine + Orthophosphate <=> Thymine + 2-Deoxy-D-ribose 1-phosphate (R01570, EC 2.4.2.4). Catalysed by thymidine phosphorylase: deoA.
dTTP => dTMP. dTTP + H2O <=> dTMP + Diphosphate (R11323, EC 3.6.1.9, 3.6.1.-). Catalysed by nucleoside triphosphate diphosphatase: mazG (Ach5_13180); nucleoside triphosphate pyrophosphatase: maf (Ach5_00020), maf (Ach5_04600).
Ureidoacrylate => Aminoacrylate + Carbamate. Ureidoacrylate + H2O <=> Aminoacrylate + Carbamate (R09980, EC 3.5.1.110). Catalysed by ureidoacrylate peracid hydrolase: rutB.
UTP => UMP. UTP + H2O <=> UMP + Diphosphate (R00662, EC 3.6.1.9, 3.6.1.-). Catalysed by nucleoside triphosphate diphosphatase: mazG; nucleoside triphosphate pyrophosphatase: maf.
CTP => CMP. CTP + H2O <=> CMP + Diphosphate (R00515, EC 3.6.1.9, 3.6.1.-). Catalysed by nucleoside triphosphate diphosphatase: mazG; nucleoside triphosphate pyrophosphatase: maf.
Cytosine => Uracil. Cytosine + H2O <=> Uracil + Ammonia (R00974, EC 3.5.4.1). Catalysed by cytosine/creatinine deaminase: Ach5_46410.
CMP => Cytidine. CMP + H2O <=> Cytidine + Orthophosphate (R00511, EC 3.1.3.5). Catalysed by 5'/3'-nucleotidase: surE; 5'-nucleotidase / UDP-sugar diphosphatase: Ach5_35620.
CMP <=> CDP. ATP + CMP <=> ADP + CDP (R00512, EC 2.7.4.25). Catalysed by CMP/dCMP kinase: cmk (Ach5_38820).
dCMP => Deoxycytidine. dCMP + H2O <=> Deoxycytidine + Orthophosphate (R01664, EC 3.1.3.5, 3.1.3.89). Catalysed by 5'/3'-nucleotidase: surE; 5'-nucleotidase: Ach5_09700; 5'-nucleotidase / UDP-sugar diphosphatase: Ach5_35620.
dCMP <=> dCDP. ATP + dCMP <=> ADP + dCDP (R01665, EC 2.7.4.25). Catalysed by CMP/dCMP kinase: cmk.
2'-Deoxy-5-hydroxymethylcytidine-5'-diphosphate => 2'-Deoxy-5-hydroxymethylcytidine-5'-triphosphate. 2'-Deoxy-5-hydroxymethylcytidine-5'-diphosphate + ATP <=> 2'-Deoxy-5-hydroxymethylcytidine-5'-triphosphate + ADP (R00139, EC 2.7.4.6). Catalysed by nucleoside-diphosphate kinase: ndk.
Deoxycytidine => Deoxyuridine. Deoxycytidine + H2O <=> Deoxyuridine + Ammonia (R02485, EC 3.5.4.5). Catalysed by cytidine deaminase: cdd (Ach5_01160).
dCTP => dUTP. dCTP + H2O <=> dUTP + Ammonia (R02325, EC 3.5.4.13). Catalysed by dCTP deaminase: dcd (Ach5_04030).
Cytidine => Uridine. Cytidine + H2O <=> Uridine + Ammonia (R01878, EC 3.5.4.5). Catalysed by cytidine deaminase: cdd.
5-Methylcytosine => Thymine. 5-Methylcytosine + H2O <=> Thymine + Ammonia (R01411, EC 3.5.4.1). Catalysed by cytosine/creatinine deaminase: Ach5_46410.
2',3'-Cyclic UMP => 3'-UMP. 2',3'-Cyclic UMP + H2O <=> 3'-UMP (R03538, EC 3.1.4.16). Catalysed by 2',3'-cyclic-nucleotide 2'-phosphodiesterase / 3'-nucleotidase: cpdB (Ach5_11130); 2',3'-cyclic-nucleotide 2'-phosphodiesterase: Ach5_35200.
3'-UMP => Uridine. 3'-UMP + H2O <=> Uridine + Orthophosphate (R01877, EC 3.1.3.6). Catalysed by 2',3'-cyclic-nucleotide 2'-phosphodiesterase / 3'-nucleotidase: cpdB; 5'/3'-nucleotidase: surE.
2',3'-Cyclic CMP => 3'-CMP. 2',3'-Cyclic CMP + H2O <=> 3'-CMP (R03929, EC 3.1.4.16). Catalysed by 2',3'-cyclic-nucleotide 2'-phosphodiesterase / 3'-nucleotidase: cpdB; 2',3'-cyclic-nucleotide 2'-phosphodiesterase: Ach5_35200.
3'-CMP => Cytidine. 3'-CMP + H2O <=> Cytidine + Orthophosphate (R02370, EC 3.1.3.6). Catalysed by 2',3'-cyclic-nucleotide 2'-phosphodiesterase / 3'-nucleotidase: cpdB; 5'/3'-nucleotidase: surE.

## Modules complete in this genome
Pyrimidine ribonucleotide biosynthesis, UMP => UDP/UTP,CDP/CTP (M00052)
Deoxyribonucleotide biosynthesis, ADP/GDP/CDP/UDP => dATP/dGTP/dCTP/dUTP (M00053)
Pyrimidine deoxyribonucleotide biosynthesis, UDP => dTTP (M00938)
Pyrimidine degradation, uracil => 3-hydroxypropanoate (M00939)
